Folate metabolism in Aggregatibacter aphrophilus W10433
Subsystem of AGORA2 Aggregatibacter aphrophilus W10433, a genome-scale metabolic model of Aggregatibacter aphrophilus W10433, version 2.01. It holds 20 reactions and 14 genes.

reaction | equation | compartment | EC | gene rule | PMID
ADCS: 4-amino-4-deoxychorismate synthase | chorismate + L-glutamine → 4-amino-4-deoxychorismate + L-glutamate | cytosol | 2.6.1.85 | Aggregatibacter_aphrophilus_W10433__.RAST.CDS.1524 or Aggregatibacter_aphrophilus_W10433__.RAST.CDS.1660 or Aggregatibacter_aphrophilus_W10433__.RAST.CDS.1523 | -
ADCL: 4-aminobenzoate synthase | 4-amino-4-deoxychorismate → 4-Aminobenzoate + H+ + Pyruvate | cytosol | 4.1.3.38 | Aggregatibacter_aphrophilus_W10433__.RAST.CDS.1522 | -
DHPS: dihydropteroate synthase | 2-Amino-4-hydroxy-6-hydroxymethyl-7,8-dihydropteridine + 4-Aminobenzoate → Dihydropteroate + H2O | cytosol | 2.5.1.15 | Aggregatibacter_aphrophilus_W10433__.RAST.CDS.1827 | -
DHFS: dihydrofolate synthase | ATP + Dihydropteroate + L-glutamate → ADP + 7,8-Dihydrofolate + H+ + phosphate | cytosol | 6.3.2.12 | Aggregatibacter_aphrophilus_W10433__.RAST.CDS.1593 and Aggregatibacter_aphrophilus_W10433__.RAST.CDS.1593 | -
DHFOR2: dihydrofolate reductase | 7,8-Dihydrofolate + NADP+ ⇌ Folate + NADPH | cytosol | 1.5.1.3 | Aggregatibacter_aphrophilus_W10433__.RAST.CDS.60 | -
DHFR: Dihydrofolate Reductase | 7,8-Dihydrofolate + H+ + NADPH ⇌ NADP+ + 5,6,7,8-Tetrahydrofolate | cytosol | 1.5.1.3 | Aggregatibacter_aphrophilus_W10433__.RAST.CDS.60 | -
FPGS_tm: TetrahydrofolateL-glutamate gamma-ligase (ADP-forming) | ATP + L-glutamate + 5,6,7,8-Tetrahydrofolate → ADP + H+ + phosphate + Tetrahydrofolyl-[Glu](2) | cytosol | 6.3.2.17 | Aggregatibacter_aphrophilus_W10433__.RAST.CDS.1593 and Aggregatibacter_aphrophilus_W10433__.RAST.CDS.1593 | -
FOLD3: dihydropteroate synthase | 2-Amino-4-hydroxy-6-hydroxymethyl-7,8-dihydropteridine diphosphate + 4-Aminobenzoate → Dihydropteroate + Diphosphate | cytosol | 2.5.1.15 | Aggregatibacter_aphrophilus_W10433__.RAST.CDS.1827 | -
FPGS7: Folylpolyglutamate Synthetase (10Fthf) | 10-Formyltetrahydrofolate + ATP + 4 L-glutamate → 10-formyltetrahydrofolate-[Glu](5) + ADP + 3 H2O + H+ + phosphate | cytosol | 6.3.2.17 | Aggregatibacter_aphrophilus_W10433__.RAST.CDS.1593 and Aggregatibacter_aphrophilus_W10433__.RAST.CDS.1593 | -
DHNPA: dihydroneopterin aldolase | Dihydroneopterin → 2-Amino-4-hydroxy-6-hydroxymethyl-7,8-dihydropteridine + glycolaldehyde | cytosol | 4.1.2.25 | Aggregatibacter_aphrophilus_W10433__.RAST.CDS.898 | -
HPPK: 2-amino-4-hydroxy-6-hydroxymethyldihydropteridine diphosphokinase | 2-Amino-4-hydroxy-6-hydroxymethyl-7,8-dihydropteridine + ATP → 2-Amino-4-hydroxy-6-hydroxymethyl-7,8-dihydropteridine diphosphate + AMP + H+ | cytosol | 2.7.6.3 | Aggregatibacter_aphrophilus_W10433__.RAST.CDS.1788 | -
FTHFCL: 5-Formethyltetrahydrofolate Cyclo-Ligase | 5-formyltetrahydrofolate(2-) + ATP → ADP + 5,10-Methenyltetrahydrofolate + phosphate | cytosol | 6.3.3.2 | Aggregatibacter_aphrophilus_W10433__.RAST.CDS.824 | -
MTHFC: Methenyltetrahydrofolate Cyclohydrolase | H2O + 5,10-Methenyltetrahydrofolate ⇌ 10-Formyltetrahydrofolate + H+ | cytosol | 3.5.4.9 | Aggregatibacter_aphrophilus_W10433__.RAST.CDS.245 and Aggregatibacter_aphrophilus_W10433__.RAST.CDS.245 | -
FTHFD: formyltetrahydrofolate deformylase | 10-Formyltetrahydrofolate + H2O → Formate + H+ + 5,6,7,8-Tetrahydrofolate | cytosol | 3.5.1.10 | Aggregatibacter_aphrophilus_W10433__.RAST.CDS.1728 | -
MTHFD: Methylenetetrahydrofolate Dehydrogenase (NADP) | 5,10-Methylenetetrahydrofolate + NADP+ ⇌ 5,10-Methenyltetrahydrofolate + NADPH | cytosol | 1.5.1.5 | Aggregatibacter_aphrophilus_W10433__.RAST.CDS.245 and Aggregatibacter_aphrophilus_W10433__.RAST.CDS.245 | -
METFR: methylenetetrahydrofolate reductase NADPH2 | 5-Methyltetrahydrofolate + NADP+ ⇌ 2 H+ + 5,10-Methylenetetrahydrofolate + NADPH | cytosol | 1.5.1.20 | Aggregatibacter_aphrophilus_W10433__.RAST.CDS.1232 | -
r0120: GTP 7, 8-8, 9-Dihydrolase | GTP + H2O → Formamidopyrimidine nucleoside triphosphate | cytosol | 3.5.4.16 | Aggregatibacter_aphrophilus_W10433__.RAST.CDS.1752 | -
r0775: Formamidopyrimidine Nucleoside Triphosphate 7, 8-8, 9-Dihydrolase | Formamidopyrimidine nucleoside triphosphate + H2O → 2,5-Diaminopyrimidine nucleoside triphosphate + Formate + H+ | cytosol | 3.5.4.16 | Aggregatibacter_aphrophilus_W10433__.RAST.CDS.1752 | -
r0777: GTP 7, 8-8, 9-Dihydrolase | 2,5-Diaminopyrimidine nucleoside triphosphate → 2,5-Diamino-6-(5-triphosphoryl-3,4-trihydroxy-2-oxopentyl)- amino-4-oxopyrimidine | cytosol | 3.5.4.16 | Aggregatibacter_aphrophilus_W10433__.RAST.CDS.1752 | -
r0708: 2-Amino-4-Hydroxy-6- (Erythro-1, 2, 3-Trihydroxypropyl) Dihydropteridine Triphosphate 7, 8-8, 9-Dihydrolase | 7,8-dihydroneopterin 3-triphosphate(4-) + H2O → 2,5-Diamino-6-(5-triphosphoryl-3,4-trihydroxy-2-oxopentyl)- amino-4-oxopyrimidine | cytosol | 3.5.4.16 | Aggregatibacter_aphrophilus_W10433__.RAST.CDS.1752 | -